Inositol phosphate metabolism in Gardnerella vaginalis 0288E
Subsystem of 698952.3 (emmamglass/Gardnerella_Pangenome), a genome-scale metabolic model of Gardnerella vaginalis 0288E. It holds 4 reactions and 1 gene.
The model file names no subsystems; reactions are grouped by the subsystem or pathway that their identifiers have in BiGG, VMH, KEGG or MetaCyc, so a group may be only a fragment of its pathway.
The model names genes by KEGG entries, such as gvg:HMPREF0421_20796. These are probably homologs, not this organism's own genes.

1. 1D-myo-Inositol 4-phosphate phosphohydrolase (rxn28169_c), EC 3.1.3.25
   Inositol 4-phosphate + H2O → Phosphate + L-Inositol  (cytosol)
   Genes: gvg:HMPREF0421_20796

2. CDPdiacylglycerol:myo-inositol 3-phosphatidyltransferase (rxn06046_c), EC 2.7.8.11
   L-Inositol + CDP-diacylglycerol ⇌ 1-Phosphatidyl-myo-inositol + CMP + H+  (cytosol)

3. 1-Phosphatidyl-D-myo-inositol inositolphosphohydrolase (rxn06362_c), EC 3.1.4.3, 4.6.1.13
   H2O + 1-Phosphatidyl-myo-inositol ⇌ H+ + Inositol 1-phosphate + 1,2-Diacyl-sn-glycerol  (cytosol)

4. 1D-myo-Inositol 1-phosphate phosphohydrolase (rxn30897_c), EC 3.1.3.25
   Inositol 1-phosphate + H2O → Phosphate + L-Inositol  (cytosol)
   Genes: gvg:HMPREF0421_20796